One subsystem of C_beijerinckii_791 (DriesClose/Validation-PaRMMoSaHN), a genome-scale metabolic model of an organism or community that the file does not name: 4 reactions and 1 gene.

- NAD + Cholate -> H+ + NADH + 3alpha,12alpha-Dihydroxy-7-oxo-5beta-cholanate in the cytosol. 3alpha,7alpha,12alpha-Trihydroxy-5beta-cholanate:NAD+ 7-oxidoreductase (EC 1.1.1.159), encoded by HFBJIN_17465.
- NAD + Chenodiol -> H+ + NADH + (3alpha,5beta)-3-hydroxy-7-oxocholan-24-oate in the cytosol. chenodeoxycholate dehydrogenase chenodeoxycholate dehydrogenase (EC 1.1.1.159), encoded by HFBJIN_17465.
- NAD [cytosol] + Cholate [extracellular space] -> H+ [cytosol] + NADH [cytosol] + 3alpha,12alpha-Dihydroxy-7-oxo-5beta-cholanate [extracellular space]. 7-alpha hydroxysteroid dehydrogenase, NAD+ dependent, cholate specific (EC 1.1.1.159), encoded by HFBJIN_17465.
- NAD [cytosol] + Chenodiol [extracellular space] -> H+ [cytosol] + NADH [cytosol] + (3alpha,5beta)-3-hydroxy-7-oxocholan-24-oate [extracellular space]. 7-alpha hydroxysteroid dehydrogenase, NAD+ dependent (EC 1.1.1.159), encoded by HFBJIN_17465.

Subsystem: PWY-8254